Path2Models BMID000000142343: Reactions with no subsystem
Organism: Streptococcus pneumoniae SPN034183
10 reactions and 15 genes.

reaction | equation | compartment | EC | gene rule | PMID
MNXR15807_i: O3-acetyl-L-serine:thiosulfate 2-amino-2-carboxyethyltransferase (reducing, L-cysteine-forming) | H(+) + thioredoxin + trioxidosulfanidosulfate(1-) + O-acetyl-L-serine zwitterion ⇌ thioredoxin disulfide + acetate + L-cysteine zwitterion + HSO(3)(-) | intracellular | 2.5.1.47, 2.5.1.49, 4.2.99.8 | SPN034183_19540 | -
MNXR14767_i: Cystathionine L-homocysteine-lyase (deaminating) | H2O + cystathionine ⇌ homocysteine zwitterion + NH4(+) + pyruvate | intracellular | 4.4.1.8 | SPN034183_13350 | -
MNXR56370_i: 2-Acetolactate pyruvate-lyase (carboxylating) | pyruvate + 2-Hydroxyethyl-ThPP ⇌ H(+) + 2-acetyllactate + Thiamine diphosphate | intracellular | 2.2.1.6 | SPN034183_04340 or SPN034183_04350 | -
MNXR4132_i: pyruvate:NAD+ 2-oxidoreductase (CoA-acetylating) | CoA + pyruvate + NAD(+) ⇌ NADH(2-) + CO(2) + acetyl-CoA(4-) | intracellular | 1.2.1.-, 1.2.1.51, 1.2.4.1, 1.8.1.4, 2.3.1.12 | SPN034183_02790 or SPN034183_04470 or SPN034183_10450 or SPN034183_10460 or SPN034183_10470 or SPN034183_10480 | -
MNXR48676_i: Acetyl-CoA:carbon-dioxide ligase (ADP-forming) | acetyl-CoA(4-) + Carboxybiotin-carboxyl-carrier protein ⇌ malonyl-CoA(5-) + Holo-[carboxylase] | intracellular | 6.4.1.2 | SPN034183_04150 or SPN034183_04170 or SPN034183_04180 or SPN034183_04190 | -
MNXR48675_i: biotin-carboxyl-carrier-protein:carbon-dioxide ligase (ADP-forming) | ATP + bicarbonate + Holo-[carboxylase] ⇌ Carboxybiotin-carboxyl-carrier protein + ADP + phosphate | intracellular | 6.3.4.14 | SPN034183_04170 or SPN034183_04150 or SPN034183_04180 or SPN034183_04190 | -
MNXR595_i: 2-Oxoglutarate dehydrogenase complex | CoA + 2-oxoglutarate + NAD(+) ⇌ NADH(2-) + CO(2) + succinyl-CoA(5-) | intracellular | 1.2.1.52, 1.2.4.2, 1.8.1.4, 2.3.1.61 | SPN034183_10450 | -
MNXR48458_i: 2-oxoglutarate:[dihydrolipoyllysine-residue succinyltransferase]-lipoyllysine 2-oxidoreductase (decarboxylating, acceptor-succinylating) | 2 H(+) + 2-oxoglutarate + Enzyme N6-(lipoyl)lysine ⇌ CO(2) + [Dihydrolipoyllysine-residue succinyltransferase] S-succinyldihydrolipoyllysine | intracellular | 1.2.4.2 | SPN034183_10450 | -
MNXR6217_i: 3-isopropylmalate dehydratase | (2S)-2-isopropylmalate(2-) ⇌ (2R,3S)-3-isopropylmalate(2-) | intracellular | 4.2.1.33 | SPN034183_11220 | -
BIOMASS_REACTION | glycine + L-tyrosine zwitterion + L-aspartate(1-) + L-lysinium(1+) + L-threonine zwitterion + L-isoleucine zwitterion + L-leucine zwitterion + L-valine zwitterion + L-argininium(1+) + L-asparagine zwitterion + glutamate(1-) + L-glutamine zwitterion + L-proline + L-histidine zwitterion + L-alanine zwitterion + L-serine + L-cysteine zwitterion + L-methionine zwitterion + L-phenylalanine + L-tryptophan zwitterion + AMP + GMP(3-) + CMP + UMP(2-) + dAMP + dGMP(2-) + dCMP(2-) + dTMP + glycogen + ATP → ADP + phosphate + biomass | biomass | - | - | -

Genes: SPN034183_04170, SPN034183_04150, SPN034183_04180, SPN034183_04190, SPN034183_19540, SPN034183_04340, SPN034183_04350, SPN034183_13350, SPN034183_02790, SPN034183_04470, SPN034183_10450, SPN034183_10460, SPN034183_10470, SPN034183_10480, SPN034183_11220